One subsystem of AGORA2 Escherichia coli P0305260 8, a genome-scale metabolic model of Escherichia coli P0305260 8, version 2.01: 26 reactions and 26 genes.

- 3-hydroxycinnamic acid + H+ + NADH + O2 => 2,3-dihydroxicinnamic acid + H2O + NAD+ in the cytosol. 3-hydroxycinnamate hydroxylase (EC 1.14.13.-), encoded by ECP03052608_RS19680.
- 3-(3-hydroxy-phenyl)propionate + H+ + NADH + O2 => 3-(2,3-Dihydroxyphenyl)propanoate + H2O + NAD+ in the cytosol. 3-(3-hydroxy-phenyl)propionate hydroxylase (EC 1.14.13.-), encoded by ECP03052608_RS19680.
- trans-Cinnamate + H+ + NADH + O2 => cis-3-(3-carboxyethenyl)-3,5-cyclohexadiene-1,2-diol + NAD+ in the cytosol. Cinnamate dioxygenase (EC 1.14.12.19, 1.14.12.-), encoded by ECP03052608_RS09070 or ECP03052608_RS09065.
- cis-3-(3-carboxyethenyl)-3,5-cyclohexadiene-1,2-diol + NAD+ => 2,3-dihydroxicinnamic acid + H+ + NADH in the cytosol. 2,3-dihydroxycinnamate dehydrogenase (EC 1.3.1.87), encoded by ECP03052608_RS09055.
- D-Erythrose 4-phosphate + H2O + Phosphoenolpyruvate => 2-Dehydro-3-deoxy-D-arabino-heptonate 7-phosphate + phosphate in the cytosol. 3-deoxy-D-arabino-heptulosonate 7-phosphate synthetase (EC 4.1.2.15), encoded by (ECP03052608_RS12940 or ECP03052608_RS17955 or ECP03052608_RS08765) and unknown genes.
- 2-Dehydro-3-deoxy-D-arabino-heptonate 7-phosphate => 3-Dehydroquinate + phosphate in the cytosol. 3-dehydroquinate synthase (EC 4.2.3.4), encoded by ECP03052608_RS05070.
- 3-Dehydroquinate => 3-Dehydroshikimate + H2O in the cytosol. 3-dehydroquinate dehydratase, irreversible (EC 4.2.1.10), encoded by ECP03052608_RS13000.
- 3-Dehydroshikimate + H+ + NADPH <=> NADP+ + Shikimate in the cytosol. shikimate dehydrogenase (EC 1.1.1.25), encoded by ECP03052608_RS05585 or ECP03052608_RS13005.
- ATP + Shikimate => ADP + H+ + Shikimate 5-phosphate in the cytosol. shikimate kinase (EC 2.7.1.71), encoded by 1116082.3.3697_1.peg.
- Phosphoenolpyruvate + Shikimate 5-phosphate <=> 5-O-(1-Carboxyvinyl)-3-phosphoshikimate + phosphate in the cytosol. 3-phosphoshikimate 1-carboxyvinyltransferase (EC 2.5.1.19), encoded by 1116082.3.1160_6.peg.
- 5-O-(1-Carboxyvinyl)-3-phosphoshikimate => chorismate + phosphate in the cytosol. chorismate synthase (EC 4.2.3.5), encoded by 1116082.3.2615_9.peg.
- chorismate => Prephenate in the cytosol. chorismate mutase (EC 5.4.99.5), encoded by 1116082.3.2888_10_13.peg or 1116082.3.2889_10_23.peg or 1116082.3.653_10.peg.
- L-Arogenate + Oxaloacetate <=> L-aspartate + Prephenate in the cytosol. L-arogenate:2-oxoglutarate aminotransferase (EC 2.6.1.57), encoded by 1116082.3.1180_21.peg or 1116082.3.2300_20.peg or 1116082.3.4410_16.peg.
- H+ + Prephenate => CO2 + H2O + keto-phenylpyruvate in the cytosol. prephenate dehydratase (EC 4.2.1.51), encoded by 1116082.3.2888_10_13.peg.
- 2-Oxoglutarate + L-phenylalanine <=> L-glutamate + keto-phenylpyruvate in the cytosol. Phenylalanine Transaminase (EC 2.6.1.1, 2.6.1.42, 2.6.1.5, 2.6.1.57, 2.6.1.58, 2.6.1.9), encoded by 1116082.3.1180_21.peg or 1116082.3.2300_20.peg or 1116082.3.4410_16.peg.
- O2 + keto-phenylpyruvate => 2-Hydroxyphenylacetate + CO2 in the cytosol. Phenylpyruvate:Oxygen Oxidoreductase (Hydroxylating, Decarboxylating) (EC 1.13.11.27), encoded by ECP03052608_RS00950.
- H2O + 2-Hydroxy-6-oxonona-2,4-diene-1,9-dioate => H+ + 2-Oxopent-4-enoate + Succinate in the cytosol. 2-hydroxy-6-ketonona-2,4-dienedioic acid hydrolase (EC 3.7.1.-), encoded by ECP03052608_RS19670.
- H2O + 2-Oxopent-4-enoate => 4-Hydroxy-2-oxopentanoate in the cytosol. 2-oxopent-4-enoate hydratase (EC 4.2.1.80), encoded by ECP03052608_RS19665.
- 4-Hydroxy-2-oxopentanoate => Acetaldehyde + Pyruvate in the cytosol. 4-hydroxy-2-oxopentanoate aldolase (EC 4.1.3.39), encoded by ECP03052608_RS19655.
- H2O + 2-hydroxy-6-ketononatrienedioate => Fumarate + H+ + 2-Oxopent-4-enoate in the cytosol. 2-hydroxy-6-ketononotrienedioate hydrolase (EC 3.7.1.14), encoded by ECP03052608_RS19670.
- H+ + Melilotate + NADH + O2 => 3-(2,3-Dihydroxyphenyl)propanoate + H2O + NAD+ in the cytosol. Melilotate 3-monooxygenase (EC 1.14.13.4), encoded by ECP03052608_RS19680.
- ATP + CoA + phenylacetate => AMP + phenylacetyl-CoA(4-) + Diphosphate in the cytosol. Phenylacetate Coenzyme A Ligase (EC 6.2.1.30), no gene assigned.
- H2O + O2 + phenylacetyl-CoA(4-) => cis-dihydrodiol derivative of phenylacetyl-CoA in the cytosol. predicted multicomponent oxygenase/reductase subunit for phenylacetic acid degradation (EC 1.14.13.149), no gene assigned.
- CoA + cis-dihydrodiol derivative of phenylacetyl-CoA + H2O => Acetyl-CoA + 3-hydroxyadipyl-CoA in the cytosol. Beta-ketoadipyl-CoA thiolase (EC 2.3.1.16), no gene assigned.
- H+ + NADH + O2 + Phenylpropanoate => cis-3-(3-carboxyethyl)-3,5-cyclohexadiene-1,2-diol + NAD+ in the cytosol. Phenylpropanoate Dioxygenase (EC 1.14.12.19), encoded by ECP03052608_RS09070 or ECP03052608_RS09065 or (ECP03052608_RS09060 and ECP03052608_RS09050).
- cis-3-(3-carboxyethyl)-3,5-cyclohexadiene-1,2-diol + NAD+ => 3-(2,3-Dihydroxyphenyl)propanoate + H+ + NADH in the cytosol. 2,3-dihydroxyphenylpropionate dehydrogenase (EC 1.3.1.87), encoded by ECP03052608_RS09055.

Genes: ECP03052608_RS19680, 1116082.3.2888_10_13.peg, 1116082.3.2889_10_23.peg, 1116082.3.653_10.peg, 1116082.3.2615_9.peg, ECP03052608_RS09070, ECP03052608_RS09065, ECP03052608_RS12940, ECP03052608_RS17955, ECP03052608_RS08765, ECP03052608_RS09055, ECP03052608_RS05070, ECP03052608_RS13000, ECP03052608_RS19670, ECP03052608_RS19655, 1116082.3.1180_21.peg, 1116082.3.2300_20.peg, 1116082.3.4410_16.peg, ECP03052608_RS19665, ECP03052608_RS00950, ECP03052608_RS09060, ECP03052608_RS09050, 1116082.3.1160_6.peg, ECP03052608_RS05585, ECP03052608_RS13005, 1116082.3.3697_1.peg

Subsystem: Phenylalanine metabolism